iCHOv1 (SBRG/bigg_models_data): GALACTOSE METABOLISM
Organism: an organism or community that the file does not name
10 reactions and 17 genes.

- H+ + NADPH(-4) + D-Galactose <=> NADP(-3) + galactitol in the cytosol. D-Galactose:NADP+ 1-oxidoreductase (EC 1.1.1.21), encoded by (100751272) or (100689318).
- ATP(4-) + D-tagatose => H+ + ADP(3-) + D-Tagatose 1-phosphate in the cytosol. ketohexokinase (D-tagatose), encoded by 100763359.
- H2O + Lactose => D-Galactose + D-glucose in the extracellular space. b-galactosidase, extracellular (EC 3.2.1.108, 3.2.1.23), encoded by 100766856.
- Lactose + H2O => D-glucose + D-Galactose in the lysosome. b-galactosidase,lysosomal (EC 3.2.1.108, 3.2.1.23), encoded by (100772055) and (100767446) and (100753973) and (100689373) or (100772055) and (100767446).
- H2O + Sucrose => D-Fructose + D-glucose in the extracellular space. sucrose hydrolyzing enxyme, extracellular (EC 2.4.1.10, 2.4.1.4, 2.4.1.9), encoded by 100773620.
- ATP(4-) + D-Galactose => H+ + ADP(3-) + (2R,3R,4S,5R,6R)-3,4,5-trihydroxy-6-(hydroxymethyl)oxan-2-yl phosphate in the cytosol. galactokinase, encoded by (100757135) or (100752083).
- (2R,3R,4S,5R,6R)-3,4,5-trihydroxy-6-(hydroxymethyl)oxan-2-yl phosphate + UDPglucose <=> UDP-D-galactose(2-) + D-Glucose 1-phosphate in the cytosol. UDPglucose--hexose-1-phosphate uridylyltransferase (EC 2.7.7.12), encoded by 100752522.
- H+ + UTP + D-Glucose 1-phosphate <=> Diphosphate(3-) + UDPglucose in the cytosol. UTP-glucose-1-phosphate uridylyltransferase, encoded by 100689325.
- UDPglucose <=> UDP-D-galactose(2-) in the cytosol. UDPglucose 4-epimerase (EC 5.1.3.2), encoded by 100759306.
- UDP-D-galactose(2-) + D-glucose => H+ + UDP + Lactose in the Golgi apparatus. UDPgalactose:D-glucose 4-beta-D-galactosyltransferase, Golgi apparatus (EC 2.4.1.22), encoded by (100689430 and 100758724) or (100689434 and 100758724).

Genes: 100751272, 100689318, 100763359, 100766856, 100772055, 100767446, 100753973, 100689373, 100773620, 100759306, 100757135, 100752083, 100689325, 100689430, 100758724, 100689434, 100752522